Glycine, serine and threonine metabolism in Klebsiella pneumoniae subsp. pneumoniae NTUH-K2044
Subsystem of Path2Models BMID000000140219, a genome-scale metabolic model of Klebsiella pneumoniae subsp. pneumoniae NTUH-K2044. It holds 38 reactions and 48 genes.
The model assigns no subsystems; reactions are grouped by the KEGG pathway of their KEGG reaction, so a group may be only a fragment of its pathway. Arrows are two-way because the pipeline did not curate directions.

- 2-oxoglutarate + L-2,4-diazaniumylbutyrate <-> L-aspartate 4-semialdehyde + L-glutamate in the intracellular. L-2,4-diaminobutyrate:2-oxoglutarate 4-aminotransferase (EC 2.6.1.-, 2.6.1.76), encoded by KP1_2852. KEGG R06977.
- H(+) + 4-phosphonato-L-aspartic acid(2-) + NADPH <-> L-aspartate 4-semialdehyde + NADP(+) + phosphate in the intracellular. L-Aspartate-4-semialdehyde:NADP+ oxidoreductase (phosphorylating) (EC 1.2.1.11), encoded by KP1_5132. KEGG R02291.
- H(+) + NADH(2-) + L-aspartate 4-semialdehyde <-> L-homoserine zwitterion + NAD(+) in the intracellular. L-Homoserine:NAD+ oxidoreductase (EC 1.1.1.3), encoded by KP1_0096 or KP1_0820. KEGG R01773.
- H(+) + O-phosphonato-L-homoserine(2-) + ADP <-> ATP + L-homoserine zwitterion in the intracellular. ATP:L-homoserine O-phosphotransferase (EC 2.7.1.39), encoded by KP1_0822. KEGG R01771.
- H(+) + L-aspartate 4-semialdehyde + NADPH <-> L-homoserine zwitterion + NADP(+) in the intracellular. L-homoserine:NADP+ oxidoreductase (EC 1.1.1.3), encoded by KP1_0096 or KP1_0820. KEGG R01775.
- H2O + betaine aldehyde + NADP(+) <-> 2 H(+) + betaine + NADPH in the intracellular. p-Cumic alcohol:NADP+ oxidoreductase (EC 1.2.1.8), encoded by KP1_1529. KEGG R02566.
- H2O + betaine aldehyde + NAD(+) <-> 2 H(+) + NADH(2-) + betaine in the intracellular. p-cumic alcohol:NAD+ oxidoreductase (EC 1.2.1.3, 1.2.1.8), encoded by KP1_1529. KEGG R02565.
- homocysteine zwitterion + betaine <-> N,N-dimethylglycine zwitterion + L-methionine zwitterion in the intracellular. Trimethylaminoacetate:L-homosysteine S-methyltransferase (EC 2.1.1.5), encoded by KP1_0187 or KP1_0257 or KP1_1168 or KP1_2647 or KP1_3251. KEGG R02821.
- H(+) + NADH(2-) + 3-phospho-hydroxypyruvate <-> 3-phospho-D-glycerate + NAD(+) in the intracellular. 3-Phospho-D-glycerate:NAD+ 2-oxidoreductase (EC 1.1.1.95), encoded by KP1_1109 or KP1_1587 or KP1_2666 or KP1_4635. KEGG R01513.
- 3-phospho-D-glycerate <-> 2-phospho-D-glycerate in the intracellular. 2-Phospho-D-glycerate 2,3-phosphomutase (EC 5.4.2.1, 5.4.2.4), encoded by KP1_0812 or KP1_1712 or KP1_5306. KEGG R01518.
- H(+) + 3-phospho-D-glycerate + ADP <-> D-glycerate + ATP in the intracellular. ATP:(R)-glycerate 3-phosphotransferase (EC 2.7.1.31), encoded by KP1_1369 or KP1_4401 or KP1_4838. KEGG R01514.
- H(+) + NADH(2-) + 3-hydroxypyruvate <-> D-glycerate + NAD(+) in the intracellular. D-Glycerate:NAD+ 2-oxidoreductase (EC 1.1.1.26, 1.1.1.29, 1.1.1.79, 1.1.1.81), encoded by KP1_2043 or KP1_2293 or KP1_4239. KEGG R01388.
- H(+) + 3-hydroxypyruvate + NADPH <-> D-glycerate + NADP(+) in the intracellular. D-Glycerate:NADP+ 2-oxidoreductase (EC 1.1.1.79, 1.1.1.81, 1.1.1.92), encoded by KP1_2043 or KP1_2293 or KP1_4239. KEGG R01392.
- H(+) + betaine aldehyde + NADPH <-> NADP(+) + choline in the intracellular. R08558 (EC 1.1.1.-, 1.1.1.1), encoded by KP1_1528. KEGG R08558.
- choline + an oxidized electron acceptor <-> AH2 + betaine aldehyde in the intracellular. choline:acceptor 1-oxidoreductase (EC 1.1.99.1), encoded by KP1_1528. KEGG R01025.
- H(+) + NADH(2-) + betaine aldehyde <-> NAD(+) + choline in the intracellular. R08557 (EC 1.1.1.-, 1.1.1.1, 1.1.99.1), encoded by KP1_1528. KEGG R08557.
- 2 H(+) + NADH(2-) + L-2-amino-3-oxobutanoate <-> L-threonine zwitterion + NAD(+) in the intracellular. L-threonine:NAD+ oxidoreductase (EC 1.1.1.103), encoded by KP1_5311. KEGG R01465.
- H(+) + NADH(2-) + lipoylprotein <-> dihydrolipoylprotein + NAD(+) in the intracellular. dihydrolipoylprotein:NAD+ oxidoreductase (EC 1.8.1.4), encoded by KP1_0944 or KP1_1116. KEGG R03815.
- NH4(+) + dihydrolipoylprotein + (6R)-5,10-methylenetetrahydrofolate <-> (6S)-5,6,7,8-tetrahydrofolate + S(8)-aminomethyldihydrolipoylprotein in the intracellular. S-aminomethyldihydrolipoylprotein:(6S)-tetrahydrofolate aminomethyltransferase (ammonia-forming) (EC 2.1.2.10), encoded by KP1_4628 or KP1_4130. KEGG R04125.
- CO(2) + S(8)-aminomethyldihydrolipoylprotein <-> glycine + lipoylprotein in the intracellular. glycine:lipoylprotein oxidoreductase (decarboxylating and acceptor-aminomethylating) (EC 1.4.4.2), encoded by KP1_4625. KEGG R03425.
- glycine + acetaldehyde <-> L-allothreonine zwitterion in the intracellular. L-Allothreonine acetaldehyde-lyase (EC 4.1.2.48, 4.1.2.49, 4.1.2.5), encoded by KP1_1868. KEGG R06171.
- (6R)-5,10-methylenetetrahydrofolate + H2O + glycine <-> L-serine + (6S)-5,6,7,8-tetrahydrofolate in the intracellular. 5,10-Methylenetetrahydrofolate:glycine hydroxymethyltransferase (EC 2.1.2.1), encoded by KP1_4130 or KP1_4628. KEGG R00945.
- H2O + L-cystathionine dizwitterion <-> homocysteine zwitterion + L-serine in the intracellular. L-serine hydro-lyase (adding homocysteine; L-cystathionine-forming) (EC 4.2.1.22), encoded by KP1_4684. KEGG R01290.
- H2O + O-phospho-L-serine <-> L-serine + phosphate in the intracellular. O-phospho-L-serine phosphohydrolase (EC 3.1.3.2, 3.1.3.26, 3.1.3.3, 3.1.3.8), encoded by KP1_0804. KEGG R00582.
- NH4(+) + pyruvate <-> L-serine in the intracellular. L-serine ammonia-lyase (EC 4.2.1.13, 4.3.1.15, 4.3.1.17, 4.3.1.19), encoded by KP1_3455 or KP1_4416 or KP1_0133 or KP1_3411. KEGG R00220.
- H(+) + CMP + 3-sn-phosphatidyl-L-serine <-> a CDP-diacylglycerol + L-serine in the intracellular. CDP-diacylglycerol:L-serine 3-phosphatidyltransferase (EC 2.7.8.8), encoded by KP1_4165. KEGG R01800.
- H2O + D-glyceraldehyde 3-phosphate + L-tryptophan zwitterion <-> L-serine + (1S,2R)-1-C-(indol-3-yl)glycerol 3-phosphate(2-) in the intracellular. L-serine hydro-lyase [adding 1-C-(indol-3-yl)glycerol 3-phosphate; L-tryptophan and glyceraldehyde-3-phosphate-forming] (EC 4.2.1.20), encoded by KP1_2294 or KP1_2295. KEGG R02722.
- H2O + L-cysteine zwitterion <-> H(+) + L-serine + hydrogen sulfide in the intracellular. L-serine hydro-lyase (adding hydrogen sulfide, L-cysteine-forming) (EC 4.2.1.22, 4.4.1.1), encoded by KP1_4684. KEGG R00891.
- L-serine + glyoxylate <-> glycine + 3-hydroxypyruvate in the intracellular. L-Serine:glyoxylate aminotransferase (EC 2.6.1.45), encoded by KP1_4130. KEGG R00588.
- glycine + acetaldehyde <-> L-threonine zwitterion in the intracellular. L-threonine acetaldehyde-lyase (glycine-forming) (EC 4.1.2.48, 4.1.2.5), encoded by KP1_1868. KEGG R00751.
- NH4(+) + 2-oxobutanoate <-> L-threonine zwitterion in the intracellular. L-threonine ammonia-lyase (2-oxobutanoate-forming) (EC 4.3.1.19), encoded by KP1_0133 or KP1_3411. KEGG R00996.
- O-phosphonato-L-homoserine(2-) + H2O <-> L-threonine zwitterion + phosphate in the intracellular. O-phospho-L-homoserine phosphate-lyase (adding water;L-threonine-forming) (EC 4.2.3.1, 4.2.99.2), encoded by KP1_0823. KEGG R01466.
- H(+) + CoA + L-2-amino-3-oxobutanoate <-> acetyl-CoA(4-) + glycine in the intracellular. Acetyl-CoA:glycine C-acetyltransferase (EC 2.3.1.29, 2.3.1.37), encoded by KP1_5312. KEGG R00371.
- 2-oxoglutarate + O-phospho-L-serine <-> 3-phospho-hydroxypyruvate + L-glutamate in the intracellular. 3-Phosphoserine:2-oxoglutarate aminotransferase (EC 2.6.1.52), encoded by KP1_1906. KEGG R04173.
- ATP + L-aspartate(1-) <-> 4-phosphonato-L-aspartic acid(2-) + ADP in the intracellular. ATP:L-aspartate 4-phosphotransferase (EC 2.7.2.4), encoded by KP1_0096 or KP1_0263 or KP1_0820. KEGG R00480.
- NH4(+) + pyruvate <-> D-serine zwitterion in the intracellular. D-serine ammonia-lyase (EC 4.3.1.18), encoded by KP1_5458. KEGG R00221.
- NH4(+) + hydrogen peroxide + methylglyoxal <-> ammonioacetone + H2O + dioxygen in the intracellular. aminoacetone:oxygen oxidoreductase(deaminating) (EC 1.4.3.21, 1.4.3.4), encoded by KP1_2469. KEGG R02529.
- H(+) + L-2,4-diazaniumylbutyrate <-> CO(2) + propane-1,3-diamine in the intracellular. L-2,4-diaminobutanoate carboxy-lyase (EC 4.1.1.86), encoded by KP1_2853. KEGG R07650.

Genes: KP1_0812, KP1_1712, KP1_5306, KP1_2852, KP1_1528, KP1_1529, KP1_1369, KP1_4401, KP1_4838, KP1_1109, KP1_1587, KP1_2666, KP1_4635, KP1_4684, KP1_1868, KP1_0096, KP1_0263, KP1_0820, KP1_1906, KP1_0804, KP1_4130, KP1_4628, KP1_0133, KP1_3411, KP1_0823, KP1_5311, KP1_5312, KP1_5132, KP1_3455, KP1_4416, KP1_0822, KP1_4625, KP1_5458, KP1_2043, KP1_2293, KP1_4239, KP1_2469, KP1_0944, KP1_1116, KP1_4165, KP1_2294, KP1_2295, KP1_2853, KP1_0187, KP1_0257, KP1_1168, KP1_2647, KP1_3251